model (LewisLabUCSD/iCHO3K): VITAMIN B6 METABOLISM
Organism: an organism or community that the file does not name
11 reactions and 7 genes.

reaction | equation | compartment | EC | gene rule | PMID
hypothetical enyme | H2O + Pyridoxamine 5'-phosphate => phosphate + Pyridoxamine | cytosol | 3.1.3.74 | (100764721) or (100755599) | -
pyridoxamine kinase | ATP(4-) + Pyridoxamine => H+ + ADP(3-) + Pyridoxamine 5'-phosphate | cytosol | 2.7.1.35 | (100768396) or (100751202) | -
pyridoxamine 5'-phosphate oxidase | O2 + H2O + Pyridoxamine 5'-phosphate <=> Ammonium + Hydrogen peroxide + Pyridoxal 5'-phosphate | cytosol | - | 100753308 | -
Pyridoxal 5-phosphate phosphatase | H2O + Pyridoxal 5'-phosphate => phosphate + Pyridoxal | cytosol | 3.1.3.74 | (100764721) or (100755599) | -
pyridoxal dehydrogenase | O2 + H2O + Pyridoxal => Hydrogen peroxide + 4-pyridoxic acid | cytosol | 1.2.3.8 | (100765484) or (100765774) | -
pyridoxal kinase | ATP(4-) + Pyridoxal => H+ + ADP(3-) + Pyridoxal 5'-phosphate | cytosol | 2.7.1.35 | (100768396) or (100751202) | -
pyridoxine 5'-phosphate oxidase | O2 + Pyridoxine 5'-phosphate <=> Hydrogen peroxide + Pyridoxal 5'-phosphate | cytosol | - | 100753308 | -
Pyridoxamine:oxygen oxidoreductase (deaminating) Vitamin B6 metabolism EC:1.4.3.5 | O2 + H2O + Pyridoxamine <=> Ammonium + Hydrogen peroxide + Pyridoxal | cytosol | - | - | -
Pyridoxine:oxygen oxidoreductase (deaminating) Vitamin B6 metabolism EC:1.1.3.12 | O2 + Pyridoxine <=> Hydrogen peroxide + Pyridoxal | cytosol | - | - | -
Pyridoxine 5-phosphate phosphatase | H2O + Pyridoxine 5'-phosphate => phosphate + Pyridoxine | cytosol | 3.1.3.74 | (100764721) or (100755599) | -
pyridoxine kinase | ATP(4-) + Pyridoxine => H+ + ADP(3-) + Pyridoxine 5'-phosphate | cytosol | 2.7.1.35 | (100768396) or (100751202) | -

Genes: 100764721, 100755599, 100768396, 100751202, 100765484, 100765774, 100753308